Eggerthella_lenta_ATCC_25559 (turnbaughlab/2022_Elenta_metabolicReconstructions): Galactose metabolism
Organism: Eggerthella lenta
6 reactions and 12 genes.

- D-Glucose 1-phosphate + H+ + UTP <=> Diphosphate + UDPglucose in the cytosol. UTP-Glucose-1-Phosphate Uridylyltransferase, encoded by Eggerthella_lenta_ATCC25559.CDS.3249_CDS or Eggerthella_lenta_ATCC25559.CDS.3249.
- UDPglucose <=> UDP-D-galactose(2-) in the cytosol. UDPglucose 4-Epimerase (EC 5.1.3.2), encoded by Eggerthella_lenta_ATCC25559.CDS.2533_CDS or Eggerthella_lenta_ATCC25559.CDS.1328_CDS or Eggerthella_lenta_ATCC25559.CDS.2533 or Eggerthella_lenta_ATCC25559.CDS.1328.
- (2R,3R,4S,5R,6R)-3,4,5-trihydroxy-6-(hydroxymethyl)oxan-2-yl phosphate + H+ + UTP <=> Diphosphate + UDP-D-galactose(2-) in the cytosol. Galactose-1-Phosphate Uridylyltransferase (EC 2.7.7.10, 2.7.7.64), encoded by Eggerthella_lenta_ATCC25559.CDS.1580_CDS or Eggerthella_lenta_ATCC25559.CDS.1580.
- 3-Ketolactose + H2O <=> 3-Keto-beta-D-galactose + beta D-glucose in the cytosol. 3-Ketolactose galactohydrolase, encoded by Eggerthella_lenta_ATCC25559.CDS.1578_CDS or Eggerthella_lenta_ATCC25559.CDS.1578.
- H2O + Lactose => D-Galactose + D-glucose in the cytosol. b-galactosidase (EC 3.2.1.108, 3.2.1.23), encoded by (Eggerthella_lenta_ATCC25559.CDS.1578_CDS or Eggerthella_lenta_ATCC25559.CDS.1578) or (Eggerthella_lenta_ATCC25559.CDS.1578 or Eggerthella_lenta_ATCC25559.CDS.1578_CDS).
- ATP + D-Galactose => ADP + (2R,3R,4S,5R,6R)-3,4,5-trihydroxy-6-(hydroxymethyl)oxan-2-yl phosphate + H+ in the cytosol. Galactokinase, encoded by Eggerthella_lenta_ATCC25559.CDS.1579 or Eggerthella_lenta_ATCC25559.CDS.1579_CDS.

Genes: Eggerthella_lenta_ATCC25559.CDS.1579, Eggerthella_lenta_ATCC25559.CDS.1579_CDS, Eggerthella_lenta_ATCC25559.CDS.1580_CDS, Eggerthella_lenta_ATCC25559.CDS.1580, Eggerthella_lenta_ATCC25559.CDS.3249_CDS, Eggerthella_lenta_ATCC25559.CDS.3249, Eggerthella_lenta_ATCC25559.CDS.1578_CDS, Eggerthella_lenta_ATCC25559.CDS.1578, Eggerthella_lenta_ATCC25559.CDS.2533_CDS, Eggerthella_lenta_ATCC25559.CDS.1328_CDS, Eggerthella_lenta_ATCC25559.CDS.2533, Eggerthella_lenta_ATCC25559.CDS.1328